Bacillus_subtilis_subsp__subtilis_str__168_SEED_model (cdanielmachado/carveme_paper): Arginine and proline metabolism
Organism: Bacillus subtilis
33 reactions and 39 genes.
The model file names no subsystems; reactions are grouped by the subsystem or pathway that their identifiers have in BiGG, VMH, KEGG or MetaCyc, so a group may be only a fragment of its pathway.

1. Creatinine iminohydrolase (rxn02090_c0), EC 3.5.4.1, 3.5.4.21
   H2O + H+ + Creatinine <=> NH3 + N-Methylhydantoin  (cytosol_0)
   Genes: ribBA [BSU23260]

2. 1-Pyrroline-4-hydroxy-2-carboxylate aminohydrolase (decyclizing) (rxn01635_c0), EC 3.5.4.22
   NH3 + 2,5-Dioxopentanoate => H2O + H+ + 1-Pyrroline-4-hydroxy-2-carboxylate  (cytosol_0)
   Genes: ribD [BSU23280]

3. gamma-glutamyl-gamma aminobutyric acid dehydrogenase (rxn05127_c0), EC 1.2.1.-
   H2O + NADP + gamma-glutamyl-gamma-butyraldehyde => NADPH + 2 H+ + gamma-Glutamyl-GABA  (cytosol_0)
   Genes: asd [BSU16750]

4. Proline dehydrogenase (rxn09188_c0), EC 1.5.99.8
   FAD + L-Proline <=> FADH2 + 1-Pyrroline-5-carboxylate  (cytosol_0)
   Genes: putM [BSU32850] or putB [BSU03200]

5. L-Proline:NADP+ 5-oxidoreductase (rxn00931_c0), EC 1.5.1.2
   NADP + L-Proline <=> NADPH + 2 H+ + 1-Pyrroline-5-carboxylate  (cytosol_0)
   Genes: proCC [BSU12910] or (proH [BSU18480] or proI [BSU23800]) or comER [BSU25600]

6. L-Proline:NAD+ 5-oxidoreductase (rxn00929_c0), EC 1.5.1.2
   NAD + L-Proline <=> NADH + 2 H+ + 1-Pyrroline-5-carboxylate  (cytosol_0)
   Genes: proCC [BSU12910] or (proI [BSU23800] or proH [BSU18480])

7. N2-Acetyl-L-ornithine:2-oxoglutarate aminotransferase (rxn01637_c0), EC 2.6.1.11
   2-Oxoglutarate + N-Acetylornithine <=> L-Glutamate + 2-Acetamido-5-oxopentanoate  (cytosol_0)
   Genes: argD [BSU11220]

8. ATP:L-glutamate 5-phosphotransferase (rxn00179_c0), EC 2.7.2.11
   ATP + L-Glutamate <=> ADP + L-Glutamyl 5-phosphate  (cytosol_0)
   Genes: proJ [BSU18470] or proB [BSU13120]

9. L glutamate 5 semialdehyde NADP plus 5 oxidoreductase phosphorylating (rxn02373_c0), EC 1.2.1.41
   NADPH + H+ + L-Glutamyl 5-phosphate => NADP + Phosphate + L-Glutamate5-semialdehyde  (cytosol_0)
   Genes: proA [BSU13130]

10. L-glutamate 5-semialdehyde dehydratase (spontaneous) (rxn02374_c0)
   L-Glutamate5-semialdehyde => H2O + H+ + 1-Pyrroline-5-carboxylate  (cytosol_0)
   Genes: unknown gene

11. L-Ornithine:2-oxo-acid aminotransferase (rxn00467_c0), EC 2.6.1.13
   2-Oxoglutarate + Ornithine <=> L-Glutamate + L-Glutamate5-semialdehyde  (cytosol_0)
   Genes: rocD [BSU40340]

12. Acetyl-CoA:L-glutamate N-acetyltransferase (rxn00192_c0), EC 2.3.1.1
   Acetyl-CoA + L-Glutamate => CoA + H+ + N-Acetyl-L-glutamate  (cytosol_0)
   Genes: argJ [BSU11200]

13. N2-Acetyl-L-ornithine:L-glutamate N-acetyltransferase (rxn01636_c0), EC 2.3.1.35
   L-Glutamate + N-Acetylornithine <=> Ornithine + N-Acetyl-L-glutamate  (cytosol_0)
   Genes: argJ [BSU11200]

14. L ornithine carboxy lyase putrescine forming (rxn00470_c0), EC 4.1.1.17
   Ornithine + H+ => CO2 + Putrescine  (cytosol_0)
   Genes: lysA [BSU23380]

15. N2-Acetyl-L-ornithine amidohydrolase (rxn00469_c0), EC 3.5.1.14, 3.5.1.16
   H2O + N-Acetylornithine <=> Acetate + Ornithine  (cytosol_0)
   Genes: (thiQ [BSU15350] or yodQ [BSU19710]) or (glsB [BSU14830] or glsA [BSU02430])

16. L Arginine 4 aminobutanoate amidinotransferase (rxn01461_c0), EC 2.1.4.1
   L-Arginine + GABA <=> Ornithine + 4-Guanidinobutanoate  (cytosol_0)
   Genes: tal [BSU37110]

17. Carbamoyl-phosphate:L-ornithine carbamoyltransferase (rxn01019_c0), EC 2.1.3.3
   Ornithine + Carbamoylphosphate => Phosphate + H+ + Citrulline  (cytosol_0)
   Genes: argF [BSU11250]

18. ATP:N-acetyl-L-glutamate 5-phosphotransferase (rxn01917_c0), EC 2.7.2.8
   ATP + N-Acetyl-L-glutamate <=> ADP + n-acetylglutamyl-phosphate  (cytosol_0)
   Genes: argB [BSU11210] or argB [BSU11210]

19. N acetyl L glutamate 5 semialdehyde NADP plus 5 oxidoreductase phosphrylating (rxn02465_c0), EC 1.2.1.38
   NADPH + H+ + n-acetylglutamyl-phosphate => NADP + Phosphate + 2-Acetamido-5-oxopentanoate  (cytosol_0)
   Genes: argC [BSU11190]

20. L-Glutamate 5-semialdehyde:NAD+ oxidoreductase (rxn00183_c0), EC 1.2.1.88, 1.5.1.12
   H2O + NAD + L-Glutamate5-semialdehyde => NADH + L-Glutamate + 2 H+  (cytosol_0)
   Genes: rocA [BSU37780] or putC [BSU03210]

21. 4-Guanidinobutanamide amidohydrolase (rxn02275_c0), EC 3.5.1.4
   H2O + 4-Guanidinobutanamide => NH3 + 4-Guanidinobutanoate  (cytosol_0)
   Genes: mtnU [BSU13570]

22. L arginine carboxy lyase agmatine forming (rxn00405_c0), EC 4.1.1.19
   L-Arginine + H+ => CO2 + Agmatine  (cytosol_0)
   Genes: speA [BSU14630]

23. Agmatine amidinohydrolase (rxn00858_c0), EC 3.5.3.11
   H2O + Agmatine => Urea + Putrescine  (cytosol_0)
   Genes: speB [BSU37490]

24. L-Arginine amidinohydrolase (rxn00394_c0), EC 3.5.3.1
   H2O + L-Arginine => Ornithine + Urea  (cytosol_0)
   Genes: argI [BSU40320]

25. carbamoyl-phosphate:N2-acetyl-L-ornithine carbamoyltransferase (rxn05012_c0), EC 2.1.3.9
   Carbamoylphosphate + N-Acetylornithine => Phosphate + H+ + N-Acetyl-L-citrulline  (cytosol_0)
   Genes: tktA [BSU17890]

26. trans 4 Hydroxy L proline acceptor oxidoreductase (rxn02359_c0), EC 1.5.-.-
   FAD + trans-4-Hydroxy-L-proline <=> FADH2 + 3-Hydroxy-L-1-pyrroline-5-carboxylate  (cytosol_0)
   Genes: putB [BSU03200] or putM [BSU32850]

27. trans-4-Hydroxy-L-proline:NADP+ 5-oxidoreductase (rxn02358_c0), EC 1.5.1.2
   NADP + trans-4-Hydroxy-L-proline <=> NADPH + 2 H+ + 3-Hydroxy-L-1-pyrroline-5-carboxylate  (cytosol_0)
   Genes: proCC [BSU12910]

28. trans-4-Hydroxy-L-proline:NAD+ 5-oxidoreductase (rxn02356_c0), EC 1.5.1.2
   NAD + trans-4-Hydroxy-L-proline <=> NADH + 2 H+ + 3-Hydroxy-L-1-pyrroline-5-carboxylate  (cytosol_0)
   Genes: proCC [BSU12910]

29. 4-Aminobutyraldehyde:NAD+ oxidoreductase (rxn01459_c0), EC 1.2.1.3
   H2O + NADP + 4-Aminobutanal => NADPH + 2 H+ + GABA  (cytosol_0)
   Genes: aldY [BSU38830] or dhaS [BSU19310] or ywdH [BSU37960] or aldX [BSU39860] or vdhT [BSU07350]

30. 4-aminobutanal:NAD+ 1-oxidoreductase (rxn01851_c0), EC 1.2.1.-, 1.2.1.19, 1.2.1.3
   H2O + NAD + 4-Aminobutanal => NADH + 2 H+ + GABA  (cytosol_0)
   Genes: (aldX [BSU39860] or ywdH [BSU37960] or aldY [BSU38830] or dhaS [BSU19310] or vdhT [BSU07350]) or asd [BSU16750]

31. rxn05126 (rxn05126_c0), EC 1.2.1.-
   H2O + NAD + gamma-glutamyl-gamma-butyraldehyde => NADH + 2 H+ + gamma-Glutamyl-GABA  (cytosol_0)
   Genes: asd [BSU16750]

32. Urea-1-carboxylate amidohydrolase (rxn00002_c0), EC 3.5.1.54
   H2O + 3 H+ + Allophanate => 2 CO2 + 2 NH3  (cytosol_0)
   Genes: (pxpB [BSU04080] or pxpC [BSU04090]) and (pxpC [BSU04090] or pxpB [BSU04080])

33. L Arginine NADPH oxygen oxidoreductase N omega hydroxyarginine forming (rxn00400_c0), EC 1.14.13.39
   NADPH + O2 + L-Arginine + H+ => H2O + NADP + N-(omega)-Hydroxyarginine  (cytosol_0)
   Genes: nosA [BSU07630]

Genes: proJ, proB, argJ, ribBA, lysA, ribD, asd, putM, putB, argD, mtnU, speA, argB, argI, proCC, proH, proI, comER, tktA, thiQ, yodQ, glsB, glsA, speB, tal, aldY, dhaS, ywdH, aldX, vdhT, proA, rocD, argC, rocA, putC, pxpB, pxpC, argF, nosA